# Biosynthesis of secondary metabolites - Nitratidesulfovibrio vulgaris Miyazaki F (part 1 of 2)
KEGG pathway dvm01110
Organism: Nitratidesulfovibrio vulgaris Miyazaki F (Prokaryotes > Bacteria > Thermodesulfobacteriota > Nitratidesulfovibrio)
Projected from a reference pathway through KEGG orthologs, so not all of it need apply to this organism.
Class: Pathway map

## Valine/isoleucine biosynthesis, pyruvate => valine / 2-oxobutanoate => isoleucine (module M00019, complete in this genome)
1) Pyruvate <=> (S)-2-Acetolactate. (S)-2-Acetolactate + CO2 <=> 2 Pyruvate (R00226, EC 2.2.1.6). Catalysed by acetolactate synthase I/II/III large subunit: DvMF_0153, DvMF_1883; acetolactate synthase I/III small subunit: DvMF_0154, DvMF_1882, DvMF_2624.
2) (S)-2-Acetolactate <=> 3-Hydroxy-3-methyl-2-oxobutanoic acid (R05071, EC 1.1.1.86). Catalysed by ketol-acid reductoisomerase: DvMF_0155.
3) 3-Hydroxy-3-methyl-2-oxobutanoic acid <=> (R)-2,3-Dihydroxy-3-methylbutanoate. (R)-2,3-Dihydroxy-3-methylbutanoate + NADP+ <=> 3-Hydroxy-3-methyl-2-oxobutanoic acid + NADPH + H+ (R04440, EC 1.1.1.86). Catalysed by ketol-acid reductoisomerase: DvMF_0155.
Alternative to steps 2-3: (S)-2-Acetolactate => (R)-2,3-Dihydroxy-3-methylbutanoate. (R)-2,3-Dihydroxy-3-methylbutanoate + NADP+ <=> (S)-2-Acetolactate + NADPH + H+ (R04439, EC 1.1.1.86). Catalysed by ketol-acid reductoisomerase: DvMF_0155.
4) (R)-2,3-Dihydroxy-3-methylbutanoate <=> 3-Methyl-2-oxobutanoic acid. (R)-2,3-Dihydroxy-3-methylbutanoate <=> 3-Methyl-2-oxobutanoic acid + H2O (R04441, EC 4.2.1.9). Catalysed by dihydroxy-acid dehydratase: DvMF_2034.
5) 3-Methyl-2-oxobutanoic acid <=> L-Valine. L-Valine + 2-Oxoglutarate <=> 3-Methyl-2-oxobutanoic acid + L-Glutamate (R01214, EC 2.6.1.42). Catalysed by branched-chain amino acid aminotransferase: DvMF_2268, DvMF_2383.
6) New starting compound: 2-Oxobutanoate <=> (S)-2-Aceto-2-hydroxybutanoate. Pyruvate + 2-Oxobutanoate <=> (S)-2-Aceto-2-hydroxybutanoate + CO2 (R08648, EC 2.2.1.6). Catalysed by acetolactate synthase I/II/III large subunit: DvMF_0153, DvMF_1883; acetolactate synthase I/III small subunit: DvMF_0154, DvMF_1882, DvMF_2624.
7) (S)-2-Aceto-2-hydroxybutanoate <=> (R)-3-Hydroxy-3-methyl-2-oxopentanoate (R05069, EC 1.1.1.86). Catalysed by ketol-acid reductoisomerase: DvMF_0155.
8) (R)-3-Hydroxy-3-methyl-2-oxopentanoate <=> (R)-2,3-Dihydroxy-3-methylpentanoate. (R)-2,3-Dihydroxy-3-methylpentanoate + NADP+ <=> (R)-3-Hydroxy-3-methyl-2-oxopentanoate + NADPH + H+ (R05068, EC 1.1.1.86). Catalysed by ketol-acid reductoisomerase: DvMF_0155.
9) (R)-2,3-Dihydroxy-3-methylpentanoate <=> (S)-3-Methyl-2-oxopentanoic acid. (R)-2,3-Dihydroxy-3-methylpentanoate <=> (S)-3-Methyl-2-oxopentanoic acid + H2O (R05070, EC 4.2.1.9). Catalysed by dihydroxy-acid dehydratase: DvMF_2034.
10) (S)-3-Methyl-2-oxopentanoic acid <=> L-Isoleucine. L-Isoleucine + 2-Oxoglutarate <=> (S)-3-Methyl-2-oxopentanoic acid + L-Glutamate (R02199, EC 2.6.1.42). Catalysed by branched-chain amino acid aminotransferase: DvMF_2268, DvMF_2383.

## C5 isoprenoid biosynthesis, non-mevalonate pathway (module M00096, complete in this genome)
1) D-Glyceraldehyde 3-phosphate + Pyruvate <=> 1-Deoxy-D-xylulose 5-phosphate. Pyruvate + D-Glyceraldehyde 3-phosphate <=> 1-Deoxy-D-xylulose 5-phosphate + CO2 (R05636, EC 2.2.1.7). Catalysed by 1-deoxy-D-xylulose-5-phosphate synthase: DvMF_0126.
2) 1-Deoxy-D-xylulose 5-phosphate <=> 2-C-Methyl-D-erythritol 4-phosphate. 2-C-Methyl-D-erythritol 4-phosphate + NADP+ <=> 1-Deoxy-D-xylulose 5-phosphate + NADPH + H+ (R05688, EC 1.1.1.267). Catalysed by 1-deoxy-D-xylulose-5-phosphate reductoisomerase: DvMF_2915.
3) 2-C-Methyl-D-erythritol 4-phosphate <=> 4-(Cytidine 5'-diphospho)-2-C-methyl-D-erythritol. 2-C-Methyl-D-erythritol 4-phosphate + CTP <=> 4-(Cytidine 5'-diphospho)-2-C-methyl-D-erythritol + Diphosphate (R05633, EC 2.7.7.60). Catalysed by 2-C-methyl-D-erythritol 4-phosphate cytidylyltransferase / 2-C-methyl-D-erythritol 2,4-cyclodiphosphate synthase: DvMF_0257.
4) 4-(Cytidine 5'-diphospho)-2-C-methyl-D-erythritol <=> 2-Phospho-4-(cytidine 5'-diphospho)-2-C-methyl-D-erythritol. 4-(Cytidine 5'-diphospho)-2-C-methyl-D-erythritol + ATP <=> 2-Phospho-4-(cytidine 5'-diphospho)-2-C-methyl-D-erythritol + ADP (R05634, EC 2.7.1.148). Catalysed by 4-diphosphocytidyl-2-C-methyl-D-erythritol kinase: DvMF_0486.
5) 2-Phospho-4-(cytidine 5'-diphospho)-2-C-methyl-D-erythritol <=> 2-C-Methyl-D-erythritol 2,4-cyclodiphosphate. 2-Phospho-4-(cytidine 5'-diphospho)-2-C-methyl-D-erythritol <=> 2-C-Methyl-D-erythritol 2,4-cyclodiphosphate + CMP (R05637, EC 4.6.1.12). Catalysed by 2-C-methyl-D-erythritol 4-phosphate cytidylyltransferase / 2-C-methyl-D-erythritol 2,4-cyclodiphosphate synthase: DvMF_0257.
6) 2-C-Methyl-D-erythritol 2,4-cyclodiphosphate <=> 1-Hydroxy-2-methyl-2-butenyl 4-diphosphate. 2-C-Methyl-D-erythritol 2,4-cyclodiphosphate + 2 Reduced ferredoxin <=> 1-Hydroxy-2-methyl-2-butenyl 4-diphosphate + H2O + 2 Oxidized ferredoxin (R08689, EC 1.17.7.1). Catalysed by (E)-4-hydroxy-3-methylbut-2-enyl-diphosphate synthase: DvMF_0120. Alternatively: 1-Hydroxy-2-methyl-2-butenyl 4-diphosphate + H2O + Oxidized flavodoxin <=> 2-C-Methyl-D-erythritol 2,4-cyclodiphosphate + Reduced flavodoxin (R10859, EC 1.17.7.3). Catalysed by (E)-4-hydroxy-3-methylbut-2-enyl-diphosphate synthase: DvMF_0120.
7) 1-Hydroxy-2-methyl-2-butenyl 4-diphosphate <=> Isopentenyl diphosphate. 1-Hydroxy-2-methyl-2-butenyl 4-diphosphate + 2 Reduced ferredoxin + 2 H+ <=> Isopentenyl diphosphate + 2 Oxidized ferredoxin + H2O (R05884, EC 1.17.7.4). Catalysed by 4-hydroxy-3-methylbut-2-en-1-yl diphosphate reductase: DvMF_2020.
8) Isopentenyl diphosphate <=> Dimethylallyl diphosphate (R01123, EC 5.3.3.2). Catalysed by isopentenyl-diphosphate Delta-isomerase: DvMF_0346.

## Lysine biosynthesis, DAP aminotransferase pathway, aspartate => lysine (module M00527, complete in this genome)
1) L-Aspartate <=> 4-Phospho-L-aspartate. ATP + L-Aspartate <=> ADP + 4-Phospho-L-aspartate (R00480, EC 2.7.2.4). Catalysed by aspartate kinase: DvMF_0276.
2) 4-Phospho-L-aspartate <=> L-Aspartate 4-semialdehyde. L-Aspartate 4-semialdehyde + Orthophosphate + NADP+ <=> 4-Phospho-L-aspartate + NADPH + H+ (R02291, EC 1.2.1.11). Catalysed by aspartate-semialdehyde dehydrogenase: DvMF_2382.
3) L-Aspartate 4-semialdehyde <=> (2S,4S)-4-Hydroxy-2,3,4,5-tetrahydrodipicolinate. L-Aspartate 4-semialdehyde + Pyruvate <=> (2S,4S)-4-Hydroxy-2,3,4,5-tetrahydrodipicolinate + H2O (R10147, EC 4.3.3.7). Catalysed by 4-hydroxy-tetrahydrodipicolinate synthase: DvMF_0562.
4) (2S,4S)-4-Hydroxy-2,3,4,5-tetrahydrodipicolinate <=> 2,3,4,5-Tetrahydrodipicolinate. 2,3,4,5-Tetrahydrodipicolinate + NAD+ + H2O <=> (2S,4S)-4-Hydroxy-2,3,4,5-tetrahydrodipicolinate + NADH + H+ (R04198, EC 1.17.1.8). Catalysed by 4-hydroxy-tetrahydrodipicolinate reductase: DvMF_0450. Alternatively: 2,3,4,5-Tetrahydrodipicolinate + NADP+ + H2O <=> (2S,4S)-4-Hydroxy-2,3,4,5-tetrahydrodipicolinate + NADPH + H+ (R04199, EC 1.17.1.8). Catalysed by 4-hydroxy-tetrahydrodipicolinate reductase: DvMF_0450.
5) 2,3,4,5-Tetrahydrodipicolinate <=> LL-2,6-Diaminoheptanedioate. LL-2,6-Diaminoheptanedioate + 2-Oxoglutarate <=> 2,3,4,5-Tetrahydrodipicolinate + L-Glutamate + H2O (R07613, EC 2.6.1.83). Catalysed by LL-diaminopimelate aminotransferase: DvMF_0361.
6) LL-2,6-Diaminoheptanedioate <=> meso-2,6-Diaminoheptanedioate (R02735, EC 5.1.1.7). Catalysed by diaminopimelate epimerase: DvMF_0561.
7) meso-2,6-Diaminoheptanedioate <=> L-Lysine. meso-2,6-Diaminoheptanedioate <=> L-Lysine + CO2 (R00451, EC 4.1.1.20). Catalysed by diaminopimelate decarboxylase: DvMF_0353, DvMF_1010.

## Tryptophan biosynthesis, chorismate => tryptophan (module M00023, complete in this genome)
1) Chorismate <=> Anthranilate. Chorismate + Ammonia <=> Anthranilate + Pyruvate + H2O (R00985, EC 4.1.3.27). Catalysed by anthranilate synthase component I: DvMF_1746; anthranilate synthase component II: DvMF_1745. Alternatively: Chorismate + L-Glutamine <=> Anthranilate + Pyruvate + L-Glutamate (R00986, EC 4.1.3.27). Catalysed by anthranilate synthase component I: DvMF_1746; anthranilate synthase component II: DvMF_1745.
2) Anthranilate <=> N-(5-Phospho-D-ribosyl)anthranilate. N-(5-Phospho-D-ribosyl)anthranilate + Diphosphate <=> Anthranilate + 5-Phospho-alpha-D-ribose 1-diphosphate (R01073, EC 2.4.2.18). Catalysed by anthranilate phosphoribosyltransferase: DvMF_1744.
3) N-(5-Phospho-D-ribosyl)anthranilate <=> 1-(2-Carboxyphenylamino)-1-deoxy-D-ribulose 5-phosphate (R03509, EC 5.3.1.24). Catalysed by phosphoribosylanthranilate isomerase: DvMF_0942, DvMF_1742.
4) 1-(2-Carboxyphenylamino)-1-deoxy-D-ribulose 5-phosphate <=> Indoleglycerol phosphate. 1-(2-Carboxyphenylamino)-1-deoxy-D-ribulose 5-phosphate <=> Indoleglycerol phosphate + CO2 + H2O (R03508, EC 4.1.1.48). Catalysed by indole-3-glycerol phosphate synthase: DvMF_1743.
5) Indoleglycerol phosphate <=> L-Tryptophan. L-Serine + Indoleglycerol phosphate <=> L-Tryptophan + D-Glyceraldehyde 3-phosphate + H2O (R02722, EC 4.2.1.20). Catalysed by tryptophan synthase alpha chain: DvMF_1740; tryptophan synthase beta chain: DvMF_1741, DvMF_2237.

## Leucine biosynthesis, 2-oxoisovalerate => 2-oxoisocaproate (module M00432, complete in this genome)
1) 3-Methyl-2-oxobutanoic acid + Acetyl-CoA <=> alpha-Isopropylmalate. alpha-Isopropylmalate + CoA <=> Acetyl-CoA + 3-Methyl-2-oxobutanoic acid + H2O (R01213, EC 2.3.3.13). Catalysed by 2-isopropylmalate synthase: DvMF_0275, DvMF_1791.
2) alpha-Isopropylmalate <=> (2R,3S)-3-Isopropylmalate. alpha-Isopropylmalate <=> 2-Isopropylmaleate + H2O (R03968, EC 4.2.1.33). Catalysed by 3-isopropylmalate/(R)-2-methylmalate dehydratase large subunit: DvMF_1792; 3-isopropylmalate/(R)-2-methylmalate dehydratase small subunit: DvMF_1793. Then: (2R,3S)-3-Isopropylmalate <=> 2-Isopropylmaleate + H2O (R04001, EC 4.2.1.33). Catalysed by 3-isopropylmalate/(R)-2-methylmalate dehydratase large subunit: DvMF_1792; 3-isopropylmalate/(R)-2-methylmalate dehydratase small subunit: DvMF_1793.
3) (2R,3S)-3-Isopropylmalate => 4-Methyl-2-oxopentanoate. (2R,3S)-3-Isopropylmalate + NAD+ <=> (2S)-2-Isopropyl-3-oxosuccinate + NADH + H+ (R04426, EC 1.1.1.85). Catalysed by 3-isopropylmalate dehydrogenase: DvMF_1794. Then: 4-Methyl-2-oxopentanoate + CO2 <=> (2S)-2-Isopropyl-3-oxosuccinate (R01652). Non-enzymatic.

## dTDP-L-Rha biosynthesis, Glc-1P => dTDP-L-Rha (module M00793, complete in this genome)
1) D-Glucose 1-phosphate <=> dTDP-glucose. dTTP + D-Glucose 1-phosphate <=> Diphosphate + dTDP-glucose (R02328, EC 2.7.7.24). Catalysed by glucose-1-phosphate thymidylyltransferase: DvMF_1381.
2) dTDP-glucose <=> dTDP-4-oxo-6-deoxy-D-glucose. dTDP-glucose <=> dTDP-4-oxo-6-deoxy-D-glucose + H2O (R06513, EC 4.2.1.46). Catalysed by dTDP-glucose 4,6-dehydratase: DvMF_0141.
3) dTDP-4-oxo-6-deoxy-D-glucose <=> dTDP-4-dehydro-beta-L-rhamnose (R06514, EC 5.1.3.13). Catalysed by dTDP-4-dehydrorhamnose 3,5-epimerase: DvMF_1910, DvMF_2692.
4) dTDP-4-dehydro-beta-L-rhamnose <=> dTDP-L-rhamnose. dTDP-L-rhamnose + NADP+ <=> dTDP-4-dehydro-beta-L-rhamnose + NADPH + H+ (R02777, EC 1.1.1.133). Catalysed by dTDP-4-dehydrorhamnose reductase: DvMF_0140.

## C10-C20 isoprenoid biosynthesis, bacteria (module M00364, complete in this genome)
1) Dimethylallyl diphosphate + Isopentenyl diphosphate <=> Geranyl diphosphate. Dimethylallyl diphosphate + Isopentenyl diphosphate <=> Diphosphate + Geranyl diphosphate (R01658, EC 2.5.1.1). Catalysed by geranylgeranyl diphosphate synthase, type II: DvMF_0125.
2) Geranyl diphosphate + Isopentenyl diphosphate <=> trans,trans-Farnesyl diphosphate. Geranyl diphosphate + Isopentenyl diphosphate <=> Diphosphate + trans,trans-Farnesyl diphosphate (R02003, EC 2.5.1.10). Catalysed by geranylgeranyl diphosphate synthase, type II: DvMF_0125.
3) trans,trans-Farnesyl diphosphate + Isopentenyl diphosphate <=> Geranylgeranyl diphosphate. trans,trans-Farnesyl diphosphate + Isopentenyl diphosphate <=> Diphosphate + Geranylgeranyl diphosphate (R02061, EC 2.5.1.29). Catalysed by geranylgeranyl diphosphate synthase, type II: DvMF_0125.

## Heme biosynthesis, archaea, siroheme => heme (module M00847, complete in this genome)
1) Siroheme <=> 12,18-Didecarboxysiroheme. Siroheme <=> 12,18-Didecarboxysiroheme + 2 CO2 (R12000, EC 4.1.1.111). Catalysed by siroheme decarboxylase: DvMF_2503, DvMF_2900.
2) 12,18-Didecarboxysiroheme <=> Fe-coproporphyrin III (R12001). Catalysed by Fe-coproporphyrin III synthase: DvMF_2903.
3) Fe-coproporphyrin III <=> Heme. Fe-coproporphyrin III + 2 S-Adenosyl-L-methionine <=> Heme + 2 CO2 + 2 5'-Deoxyadenosine + 2 L-Methionine (R12002, EC 1.3.98.6). Catalysed by AdoMet-dependent heme synthase: DvMF_2901.

## Cysteine biosynthesis, serine => cysteine (module M00021, complete in this genome)
1) L-Serine <=> O-Acetyl-L-serine. L-Serine + Acetyl-CoA <=> O-Acetyl-L-serine + CoA (R00586, EC 2.3.1.30). Catalysed by serine O-acetyltransferase: DvMF_2657.
2) O-Acetyl-L-serine + Hydrogen sulfide <=> L-Cysteine. O-Acetyl-L-serine + Hydrogen sulfide <=> L-Cysteine + Acetate (R00897, EC 2.5.1.47). Catalysed by cysteine synthase: DvMF_2658.

## Histidine biosynthesis, PRPP => histidine (module M00026, partly present)
1) 5-Phospho-alpha-D-ribose 1-diphosphate <=> 1-(5-Phospho-D-ribosyl)-ATP. 1-(5-Phospho-D-ribosyl)-ATP + Diphosphate <=> ATP + 5-Phospho-alpha-D-ribose 1-diphosphate (R01071, EC 2.4.2.17). Catalysed by ATP phosphoribosyltransferase: DvMF_1963.
2) 1-(5-Phospho-D-ribosyl)-ATP <=> Phosphoribosyl-AMP. Reaction R04035. No gene is listed for this step.
3) Phosphoribosyl-AMP <=> 5-(5-Phospho-D-ribosylaminoformimino)-1-(5-phosphoribosyl)-imidazole-4-carboxamide. Phosphoribosyl-AMP + H2O <=> 5-(5-Phospho-D-ribosylaminoformimino)-1-(5-phosphoribosyl)-imidazole-4-carboxamide (R04037, EC 3.5.4.19). Catalysed by phosphoribosyl-AMP cyclohydrolase: DvMF_1964.
4) 5-(5-Phospho-D-ribosylaminoformimino)-1-(5-phosphoribosyl)-imidazole-4-carboxamide <=> N-(5'-Phospho-D-1'-ribulosylformimino)-5-amino-1-(5''-phospho-D-ribosyl)-4-imidazolecarboxamide (R04640, EC 5.3.1.16). Catalysed by phosphoribosylformimino-5-aminoimidazole carboxamide ribotide isomerase: DvMF_3120.
5) N-(5'-Phospho-D-1'-ribulosylformimino)-5-amino-1-(5''-phospho-D-ribosyl)-4-imidazolecarboxamide <=> D-erythro-1-(Imidazol-4-yl)glycerol 3-phosphate. N-(5'-Phospho-D-1'-ribulosylformimino)-5-amino-1-(5''-phospho-D-ribosyl)-4-imidazolecarboxamide + L-Glutamine <=> D-erythro-1-(Imidazol-4-yl)glycerol 3-phosphate + 1-(5'-Phosphoribosyl)-5-amino-4-imidazolecarboxamide + L-Glutamate (R04558, EC 4.3.2.10). Catalysed by imidazole glycerol-phosphate synthase subunit HisF: DvMF_2304; imidazole glycerol-phosphate synthase subunit HisH: DvMF_2305.
6) D-erythro-1-(Imidazol-4-yl)glycerol 3-phosphate <=> 3-(Imidazol-4-yl)-2-oxopropyl phosphate. D-erythro-1-(Imidazol-4-yl)glycerol 3-phosphate <=> 3-(Imidazol-4-yl)-2-oxopropyl phosphate + H2O (R03457, EC 4.2.1.19). Catalysed by imidazoleglycerol-phosphate dehydratase: DvMF_3122.
7) 3-(Imidazol-4-yl)-2-oxopropyl phosphate <=> L-Histidinol phosphate. L-Histidinol phosphate + 2-Oxoglutarate <=> 3-(Imidazol-4-yl)-2-oxopropyl phosphate + L-Glutamate (R03243, EC 2.6.1.9). Catalysed by histidinol-phosphate aminotransferase: DvMF_0908.
8) L-Histidinol phosphate <=> L-Histidinol. L-Histidinol phosphate + H2O <=> L-Histidinol + Orthophosphate (R03013, EC 3.1.3.15). Catalysed by histidinol-phosphatase (PHP family): DvMF_0940.
9) L-Histidinol <=> L-Histidinal. L-Histidinol + NAD+ <=> L-Histidinal + NADH + H+ (R03012, EC 1.1.1.23). Catalysed by histidinol dehydrogenase: DvMF_2814.
10) L-Histidinal <=> L-Histidine. L-Histidinal + H2O + NAD+ <=> L-Histidine + NADH + H+ (R01163, EC 1.1.1.23). Catalysed by histidinol dehydrogenase: DvMF_2814.

## Riboflavin biosynthesis, plants and bacteria, GTP => riboflavin/FMN/FAD (module M00125, partly present)
1) GTP <=> 2,5-Diamino-6-(5-phospho-D-ribosylamino)pyrimidin-4(3H)-one. GTP + 4 H2O <=> Formate + 2,5-Diamino-6-(5-phospho-D-ribosylamino)pyrimidin-4(3H)-one + 2 Orthophosphate (R00425, EC 3.5.4.25). Catalysed by 3,4-dihydroxy 2-butanone 4-phosphate synthase / GTP cyclohydrolase II: DvMF_3093.
2) 2,5-Diamino-6-(5-phospho-D-ribosylamino)pyrimidin-4(3H)-one <=> 5-Amino-6-(5'-phosphoribosylamino)uracil. 2,5-Diamino-6-(5-phospho-D-ribosylamino)pyrimidin-4(3H)-one + H2O <=> 5-Amino-6-(5'-phosphoribosylamino)uracil + Ammonia (R03459, EC 3.5.4.26). Catalysed by diaminohydroxyphosphoribosylaminopyrimidine deaminase / 5-amino-6-(5-phosphoribosylamino)uracil reductase: DvMF_3095.
3) 5-Amino-6-(5'-phosphoribosylamino)uracil <=> 5-Amino-6-(5'-phospho-D-ribitylamino)uracil. 5-Amino-6-(5'-phospho-D-ribitylamino)uracil + NADP+ <=> 5-Amino-6-(5'-phosphoribosylamino)uracil + NADPH + H+ (R03458, EC 1.1.1.193). Catalysed by diaminohydroxyphosphoribosylaminopyrimidine deaminase / 5-amino-6-(5-phosphoribosylamino)uracil reductase: DvMF_3095.
4) 5-Amino-6-(5'-phospho-D-ribitylamino)uracil <=> 5-Amino-6-(1-D-ribitylamino)uracil. Reaction R07280. No gene is listed for this step.
5) New starting compound: D-Ribulose 5-phosphate <=> L-3,4-Dihydroxybutan-2-one 4-phosphate. D-Ribulose 5-phosphate <=> L-3,4-Dihydroxybutan-2-one 4-phosphate + Formate (R07281, EC 4.1.99.12). Catalysed by 3,4-dihydroxy 2-butanone 4-phosphate synthase: DvMF_2680; 3,4-dihydroxy 2-butanone 4-phosphate synthase / GTP cyclohydrolase II: DvMF_3093.
6) 5-Amino-6-(1-D-ribitylamino)uracil + L-3,4-Dihydroxybutan-2-one 4-phosphate <=> 6,7-Dimethyl-8-(D-ribityl)lumazine. 5-Amino-6-(1-D-ribitylamino)uracil + L-3,4-Dihydroxybutan-2-one 4-phosphate <=> 6,7-Dimethyl-8-(D-ribityl)lumazine + 2 H2O + Orthophosphate (R04457, EC 2.5.1.78). Catalysed by 6,7-dimethyl-8-ribityllumazine synthase: DvMF_3092.
7) 6,7-Dimethyl-8-(D-ribityl)lumazine <=> Riboflavin. 2 6,7-Dimethyl-8-(D-ribityl)lumazine <=> Riboflavin + 5-Amino-6-(1-D-ribitylamino)uracil (R00066, EC 2.5.1.9). Catalysed by riboflavin synthase: DvMF_3094.
8) Riboflavin <=> FMN. ATP + Riboflavin <=> ADP + FMN (R00549, EC 2.7.1.26). Catalysed by riboflavin kinase / FMN adenylyltransferase: DvMF_1762.
9) FMN <=> FAD. ATP + FMN <=> Diphosphate + FAD (R00161, EC 2.7.7.2). Catalysed by riboflavin kinase / FMN adenylyltransferase: DvMF_1762.

## Siroheme biosynthesis, glutamyl-tRNA => siroheme (module M00846, partly present)
1) L-Glutamyl-tRNA(Glu) <=> (S)-4-Amino-5-oxopentanoate. L-Glutamyl-tRNA(Glu) + NADPH + H+ <=> (S)-4-Amino-5-oxopentanoate + tRNA(Glu) + NADP+ (R04109, EC 1.2.1.70). Catalysed by glutamyl-tRNA reductase: DvMF_0296.
2) (S)-4-Amino-5-oxopentanoate <=> 5-Aminolevulinate. 5-Aminolevulinate <=> (S)-4-Amino-5-oxopentanoate (R02272, EC 5.4.3.8). Catalysed by glutamate-1-semialdehyde 2,1-aminomutase: DvMF_2502.
3) 5-Aminolevulinate <=> Porphobilinogen. 2 5-Aminolevulinate <=> Porphobilinogen + 2 H2O (R00036, EC 4.2.1.24). Catalysed by porphobilinogen synthase: DvMF_2902.
4) Porphobilinogen <=> Hydroxymethylbilane. 4 Porphobilinogen + H2O <=> Hydroxymethylbilane + 4 Ammonia (R00084, EC 2.5.1.61). Catalysed by hydroxymethylbilane synthase: DvMF_0584.
5) Hydroxymethylbilane <=> Uroporphyrinogen III. Hydroxymethylbilane <=> Uroporphyrinogen III + H2O (R03165, EC 4.2.1.75). Catalysed by uroporphyrinogen III methyltransferase / synthase: DvMF_2767.
6) Uroporphyrinogen III <=> Precorrin 2. 2 S-Adenosyl-L-methionine + Uroporphyrinogen III <=> 2 S-Adenosyl-L-homocysteine + Precorrin 2 (R03194, EC 2.1.1.107). Catalysed by uroporphyrinogen III methyltransferase / synthase: DvMF_2767.
7) Precorrin 2 <=> Sirohydrochlorin. Precorrin 2 + NAD+ <=> Sirohydrochlorin + NADH + H+ (R03947, EC 1.3.1.76). Catalysed by precorrin-2 dehydrogenase: DvMF_0298.
8) Sirohydrochlorin <=> Siroheme. Reaction R02864. No gene is listed for this step.

## Threonine biosynthesis, aspartate => homoserine => threonine (module M00018, partly present)
1) L-Aspartate <=> 4-Phospho-L-aspartate. Reaction R00480 (DvMF_0276), as in step 1 of module M00527.
2) 4-Phospho-L-aspartate <=> L-Aspartate 4-semialdehyde. Reaction R02291 (DvMF_2382), as in step 2 of module M00527.
3) L-Aspartate 4-semialdehyde <=> L-Homoserine. L-Homoserine + NAD+ <=> L-Aspartate 4-semialdehyde + NADH + H+ (R01773, EC 1.1.1.3). Catalysed by homoserine dehydrogenase: DvMF_1412. Alternatively: L-Homoserine + NADP+ <=> L-Aspartate 4-semialdehyde + NADPH + H+ (R01775, EC 1.1.1.3). Catalysed by homoserine dehydrogenase: DvMF_1412.
4) L-Homoserine <=> O-Phospho-L-homoserine. Reaction R01771. No gene is listed for this step.
5) O-Phospho-L-homoserine <=> L-Threonine. O-Phospho-L-homoserine + H2O <=> L-Threonine + Orthophosphate (R01466, EC 4.2.3.1). Catalysed by threonine synthase: DvMF_1945.

## Ornithine-ammonia cycle (module M00978, partly present)
1) Ammonia <=> L-Glutamine. ATP + L-Glutamate + Ammonia <=> ADP + Orthophosphate + L-Glutamine (R00253, EC 6.3.1.2). Catalysed by glutamine synthetase: DvMF_1590, DvMF_2099.
2) L-Glutamine <=> Carbamoyl phosphate. 2 ATP + L-Glutamine + HCO3- + H2O <=> 2 ADP + Orthophosphate + L-Glutamate + Carbamoyl phosphate (R00575, EC 6.3.5.5). Catalysed by carbamoyl-phosphate synthase large subunit: DvMF_2306; carbamoyl-phosphate synthase small subunit: DvMF_2370.
3) Carbamoyl phosphate <=> L-Citrulline. Carbamoyl phosphate + L-Ornithine <=> Orthophosphate + L-Citrulline (R01398, EC 2.1.3.3). Catalysed by ornithine carbamoyltransferase: DvMF_0046.
4) L-Citrulline <=> N-(L-Arginino)succinate. ATP + L-Citrulline + L-Aspartate <=> AMP + Diphosphate + N-(L-Arginino)succinate (R01954, EC 6.3.4.5). Catalysed by argininosuccinate synthase: DvMF_0047.
5) N-(L-Arginino)succinate <=> L-Arginine. N-(L-Arginino)succinate <=> Fumarate + L-Arginine (R01086, EC 4.3.2.1). Catalysed by argininosuccinate lyase: DvMF_0048.
6) L-Arginine <=> CO2 + Ammonia. Reaction R13308. No gene is listed for this step.

## Shikimate pathway, phosphoenolpyruvate + erythrose-4P => chorismate (module M00022, partly present)
1) Phosphoenolpyruvate + D-Erythrose 4-phosphate <=> 2-Dehydro-3-deoxy-D-arabino-heptonate 7-phosphate. Reaction R01826. No gene is listed for this step.
2) 2-Dehydro-3-deoxy-D-arabino-heptonate 7-phosphate <=> 3-Dehydroquinate. Reaction R03083. No gene is listed for this step.
3) 3-Dehydroquinate <=> 3-Dehydroshikimate. 3-Dehydroquinate <=> 3-Dehydroshikimate + H2O (R03084, EC 4.2.1.10). Catalysed by 3-dehydroquinate dehydratase II: DvMF_0373.
4) 3-Dehydroshikimate <=> Shikimate. Reaction R02413. No gene is listed for this step.
5) Shikimate <=> Shikimate 3-phosphate. ATP + Shikimate <=> ADP + Shikimate 3-phosphate (R02412, EC 2.7.1.71). Catalysed by shikimate kinase: DvMF_0971, DvMF_1410.
6) Shikimate 3-phosphate <=> 5-O-(1-Carboxyvinyl)-3-phosphoshikimate. Phosphoenolpyruvate + Shikimate 3-phosphate <=> Orthophosphate + 5-O-(1-Carboxyvinyl)-3-phosphoshikimate (R03460, EC 2.5.1.19). Catalysed by 3-phosphoshikimate 1-carboxyvinyltransferase: DvMF_1748.
7) 5-O-(1-Carboxyvinyl)-3-phosphoshikimate <=> Chorismate. 5-O-(1-Carboxyvinyl)-3-phosphoshikimate <=> Chorismate + Orthophosphate (R01714, EC 4.2.3.5). Catalysed by chorismate synthase: DvMF_1408.

## Pantothenate biosynthesis, valine/L-aspartate => pantothenate (module M00119, partly present)
1) L-Valine <=> 3-Methyl-2-oxobutanoic acid. Reaction R01214 (DvMF_2268, DvMF_2383), as in step 5 of module M00019.
2) 3-Methyl-2-oxobutanoic acid <=> 2-Dehydropantoate. 5,10-Methylenetetrahydrofolate + 3-Methyl-2-oxobutanoic acid + H2O <=> Tetrahydrofolate + 2-Dehydropantoate (R01226, EC 2.1.2.11). Catalysed by 3-methyl-2-oxobutanoate hydroxymethyltransferase: DvMF_2949.
3) 2-Dehydropantoate <=> (R)-Pantoate. Reaction R02472. No gene is listed for this step.
4) New starting compound: L-Aspartate <=> beta-Alanine. Reaction R00489. No gene is listed for this step.
5) (R)-Pantoate + beta-Alanine <=> Pantothenate. ATP + (R)-Pantoate + beta-Alanine <=> AMP + Diphosphate + Pantothenate (R02473, EC 6.3.2.1). Catalysed by pantoate--beta-alanine ligase: DvMF_2942.

## Further reactions
trans-Anhydromevalonate 5-phosphate <=> Isopentenyl phosphate. trans-Anhydromevalonate 5-phosphate <=> Isopentenyl phosphate + CO2 (R12895, EC 4.1.1.126). Catalysed by flavin prenyltransferase: DvMF_2128.
L-Glutamate <=> L-Glutamyl-tRNA(Glu). tRNA(Glu) + L-Glutamate + ATP <=> L-Glutamyl-tRNA(Glu) + Diphosphate + AMP (R05578, EC 6.1.1.17). Catalysed by glutamyl-tRNA synthetase: DvMF_0334, DvMF_0996.
2-Phosphoglycolate <=> Glycolate. 2-Phosphoglycolate + H2O <=> Glycolate + Orthophosphate (R01334, EC 3.1.3.18). Catalysed by phosphoglycolate phosphatase: DvMF_0135, DvMF_0148, DvMF_1983.
Glycolate + Oxygen <=> Glyoxylate + Hydrogen peroxide (R00475, EC 1.1.3.15). Catalysed by glycolate dehydrogenase FAD-linked subunit: DvMF_1862, DvMF_2875; glycolate dehydrogenase iron-sulfur subunit: DvMF_1863, DvMF_2874.
Hydrogen peroxide <=> Oxygen. 2 Hydrogen peroxide <=> Oxygen + 2 H2O (R00009, EC 1.11.1.6). Catalysed by catalase: DvMF_1242.
Glyoxylate + L-Glutamate <=> 2-Oxoglutarate + Glycine. Glycine + 2-Oxoglutarate <=> Glyoxylate + L-Glutamate (R00372, EC 2.6.1.-). Catalysed by 2-aminoadipate transaminase: DvMF_3003.
Glycine <=> L-Serine. 5,10-Methylenetetrahydrofolate + Glycine + H2O <=> Tetrahydrofolate + L-Serine (R00945, EC 2.1.2.1). Catalysed by glycine hydroxymethyltransferase: DvMF_3097.
Hydroxypyruvate <=> D-Glycerate. D-Glycerate + NAD+ <=> Hydroxypyruvate + NADH + H+ (R01388, EC 1.1.1.29). Catalysed by glycerate dehydrogenase: DvMF_0209.
Glycine <=> Ammonia. Glycine + Tetrahydrofolate + NAD+ <=> 5,10-Methylenetetrahydrofolate + Ammonia + CO2 + NADH + H+ (R01221, EC 1.4.1.27). Catalysed by glycine cleavage system P protein (glycine dehydrogenase) subunit 1: DvMF_0224; glycine cleavage system P protein (glycine dehydrogenase) subunit 2: DvMF_0223; dihydrolipoyl dehydrogenase: DvMF_0222; glycine cleavage system T protein (aminomethyltransferase): DvMF_0341; glycine cleavage system H protein: DvMF_0225.
Demethylmenaquinol <=> Menaquinol. Demethylmenaquinol + S-Adenosyl-L-methionine <=> Menaquinol + S-Adenosyl-L-homocysteine (R09736, EC 2.1.1.163). Catalysed by demethylmenaquinone methyltransferase / 2-methoxy-6-polyprenyl-1,4-benzoquinol methylase: DvMF_2496.
4-Hydroxybenzoate + all-trans-Polyprenyl diphosphate <=> 4-Hydroxy-3-polyprenylbenzoate. all-trans-Polyprenyl diphosphate + 4-Hydroxybenzoate <=> 4-Hydroxy-3-polyprenylbenzoate + Diphosphate (R05000, EC 2.5.1.39). Catalysed by 4-hydroxybenzoate polyprenyltransferase: DvMF_1337.
4-Hydroxy-3-polyprenylbenzoate <=> 2-Polyprenylphenol. 2-Polyprenylphenol + CO2 <=> 4-Hydroxy-3-polyprenylbenzoate (R04985, EC 4.1.1.98). Catalysed by 4-hydroxy-3-polyprenylbenzoate decarboxylase: DvMF_3173; flavin prenyltransferase: DvMF_2128.
2-Methoxy-6-all-trans-polyprenyl-1,4-benzoquinol <=> 5-Methoxy-2-methyl-3-(all-trans-polyprenyl)benzene-1,4-diol. S-Adenosyl-L-methionine + 2-Methoxy-6-all-trans-polyprenyl-1,4-benzoquinol <=> S-Adenosyl-L-homocysteine + 5-Methoxy-2-methyl-3-(all-trans-polyprenyl)benzene-1,4-diol (R09737, EC 2.1.1.201). Catalysed by demethylmenaquinone methyltransferase / 2-methoxy-6-polyprenyl-1,4-benzoquinol methylase: DvMF_2496.
D-Fructose 6-phosphate <=> D-Mannose 6-phosphate. D-Mannose 6-phosphate <=> D-Fructose 6-phosphate (R00772, EC 5.3.1.8). Catalysed by mannose-1-phosphate guanylyltransferase / mannose-6-phosphate isomerase: DvMF_2691.
D-Mannose 6-phosphate <=> D-Mannose 1-phosphate (R01818, EC 5.4.2.8). Catalysed by phosphomannomutase / phosphoglucomutase: DvMF_2673.
D-Mannose 1-phosphate <=> GDP-mannose. GTP + D-Mannose 1-phosphate <=> Diphosphate + GDP-mannose (R00885, EC 2.7.7.13). Catalysed by mannose-1-phosphate guanylyltransferase / mannose-6-phosphate isomerase: DvMF_2691.
Anthraniloyl-CoA <=> 2-Methylquinolin-4-ol. Anthraniloyl-CoA + 2 Malonyl-CoA <=> 2-Methylquinolin-4-ol + 3 CO2 + 3 CoA (R12049, EC 2.3.1.-). Catalysed by acyl carrier protein: DvMF_1005, DvMF_3099.
Indoleglycerol phosphate <=> Indole. Indoleglycerol phosphate <=> Indole + D-Glyceraldehyde 3-phosphate (R02340, EC 4.2.1.20). Catalysed by tryptophan synthase alpha chain: DvMF_1740; tryptophan synthase beta chain: DvMF_1741, DvMF_2237.
L-Methionine <=> S-Adenosyl-L-methionine. Orthophosphate + Diphosphate + S-Adenosyl-L-methionine <=> ATP + L-Methionine + H2O (R00177, EC 2.5.1.6). Catalysed by S-adenosylmethionine synthetase: DvMF_2941.
L-Tryptophan <=> Tryptamine. L-Tryptophan <=> Tryptamine + CO2 (R00685, EC 4.1.1.105, 4.1.1.28). Catalysed by aromatic-L-amino-acid/L-tryptophan decarboxylase: DvMF_2916.
Acetyl-CoA + Oxaloacetate <=> Citrate. Citrate + CoA <=> Acetyl-CoA + H2O + Oxaloacetate (R00351, EC 2.3.3.3). Catalysed by citrate (Re)-synthase: DvMF_1549.
Citrate <=> cis-Aconitate. Citrate <=> cis-Aconitate + H2O (R01325, EC 4.2.1.3). Catalysed by aconitate hydratase: DvMF_3021.
cis-Aconitate <=> Isocitrate. Isocitrate <=> cis-Aconitate + H2O (R01900, EC 4.2.1.3). Catalysed by aconitate hydratase: DvMF_3021.
(S)-Malate <=> Glyoxylate. (S)-Malate + CoA <=> Acetyl-CoA + H2O + Glyoxylate (R00472, EC 2.3.3.9). Catalysed by malate synthase: DvMF_2183.
ADP-glucose <=> Amylose. ADP-glucose + Amylose <=> ADP + Amylose (R02421, EC 2.4.1.21). Catalysed by starch synthase: DvMF_0841.
Amylose <=> Starch (R02110, EC 2.4.1.18). Catalysed by 1,4-alpha-glucan branching enzyme: DvMF_0840.
Chorismate <=> Prephenate (R01715, EC 5.4.99.5). Catalysed by chorismate mutase / prephenate dehydratase: DvMF_1749.
Prephenate <=> Phenylpyruvate. Prephenate <=> Phenylpyruvate + H2O + CO2 (R01373, EC 4.2.1.51). Catalysed by chorismate mutase / prephenate dehydratase: DvMF_1749.
Phenylpyruvate <=> L-Phenylalanine. L-Phenylalanine + 2-Oxoglutarate <=> Phenylpyruvate + L-Glutamate (R00694, EC 2.6.1.1, 2.6.1.9). Catalysed by aspartate aminotransferase: DvMF_2204; histidinol-phosphate aminotransferase: DvMF_0908; aspartate aminotransferase: DvMF_2889.
L-Arogenate <=> L-Phenylalanine. L-Arogenate <=> L-Phenylalanine + H2O + CO2 (R00691, EC 4.2.1.51). Catalysed by chorismate mutase / prephenate dehydratase: DvMF_1749.
trans,trans-Farnesyl diphosphate <=> di-trans,poly-cis-Undecaprenyl diphosphate. trans,trans-Farnesyl diphosphate + 8 Isopentenyl diphosphate <=> di-trans,poly-cis-Undecaprenyl diphosphate + 8 Diphosphate (R06447, EC 2.5.1.31). Catalysed by undecaprenyl diphosphate synthase: DvMF_2918.
